A KEGG organism pathway
Organism: Cellulomonas sp. JZ18 (Prokaryotes > Bacteria > Actinomycetota > Cellulomonas)
Projected from a reference pathway through KEGG orthologs, so not all of it need apply to this organism.
Only part of this genome's gene assignments is listed here.

## Genes
GC089_02590: hypothetical protein [K15923; EC 3.2.1.51]

This pathway is Other glycan degradation - Cellulomonas sp. JZ18.
KEGG pathway cej00511
Class: Metabolism > Glycan biosynthesis and metabolism
